Xylan Metabolism in an organism or community that the file does not name
Subsystem of SRR9274702.asm1 (Gibbons-Lab/2021_microbiome_course_data), a genome-scale metabolic model of an organism or community that the file does not name. It holds 4 reactions and 2 genes.
The model file names no subsystems; reactions are grouped by the subsystem or pathway that their identifiers have in BiGG, VMH, KEGG or MetaCyc, so a group may be only a fragment of its pathway.

1. Alpha-glucuronidase, de-branching xylan
   H2O + Xylan (4 backbone units, 1 glcur side chain) ⇌ D-Glucuronate + Xylotetraose  (cytosol)

2. Exo-xylosidase
   3 H2O + Xylotetraose ⇌ 4 D-Xylose  (cytosol)
   Genes: k141_16_29 or k141_16_51

3. Exo-xylosidase
   2 H2O + Xylotriose ⇌ 3 D-Xylose  (cytosol)
   Genes: k141_16_29 or k141_16_51

4. Exo-xylosidase
   H2O + Xylobiose ⇌ 2 D-Xylose  (cytosol)
   Genes: k141_16_29 or k141_16_51